Pathway: Nucleotide metabolism - Anabaenopsis elenkinii
KEGG pathway aee01232
Organism: Anabaenopsis elenkinii (Prokaryotes > Bacteria > Cyanobacteriota > Anabaenopsis)
Projected from a reference pathway through KEGG orthologs, so not all of it need apply to this organism.
Class: Pathway map

## Guanine ribonucleotide biosynthesis, IMP => GDP,GTP (module M00050, complete in this genome)
Step 1: IMP => Xanthosine 5'-phosphate. IMP + NAD+ + H2O <=> Xanthosine 5'-phosphate + NADH + H+ (R01130, EC 1.1.1.205). Catalysed by IMP dehydrogenase: IM676_11825.
Step 2: Xanthosine 5'-phosphate => GMP. ATP + Xanthosine 5'-phosphate + Ammonia <=> AMP + Diphosphate + GMP (R01230, EC 6.3.5.2). Catalysed by GMP synthase (glutamine-hydrolysing): guaA (IM676_04125). Alternatively: ATP + Xanthosine 5'-phosphate + L-Glutamine + H2O <=> AMP + Diphosphate + GMP + L-Glutamate (R01231, EC 6.3.5.2). Catalysed by GMP synthase (glutamine-hydrolysing): guaA.
Step 3: GMP <=> GDP. ATP + GMP <=> ADP + GDP (R00332, EC 2.7.4.8). Catalysed by guanylate kinase: gmk (IM676_16095).
Step 4: GDP <=> GTP. ATP + GDP <=> ADP + GTP (R00330, EC 2.7.4.6). Catalysed by nucleoside-diphosphate kinase: ndk (IM676_02100).

## Pyrimidine ribonucleotide biosynthesis, UMP => UDP/UTP,CDP/CTP (module M00052, complete in this genome)
Step 1: UMP <=> UDP. ATP + UMP <=> ADP + UDP (R00158, EC 2.7.4.22). Catalysed by uridylate kinase: IM676_13870.
Step 2: UDP <=> UTP. ATP + UDP <=> ADP + UTP (R00156, EC 2.7.4.6). Catalysed by nucleoside-diphosphate kinase: ndk.
Step 3: UTP => CTP. ATP + UTP + Ammonia <=> ADP + Orthophosphate + CTP (R00571, EC 6.3.4.2). Catalysed by CTP synthase: IM676_00940. Alternatively: ATP + UTP + L-Glutamine + H2O <=> ADP + Orthophosphate + CTP + L-Glutamate (R00573, EC 6.3.4.2). Catalysed by CTP synthase: IM676_00940.
Step 4: CTP <=> CDP. ATP + CDP <=> ADP + CTP (R00570, EC 2.7.4.6). Catalysed by nucleoside-diphosphate kinase: ndk.

## Adenine ribonucleotide biosynthesis, IMP => ADP,ATP (module M00049, complete in this genome)
Step 1: IMP => N6-(1,2-Dicarboxyethyl)-AMP. GTP + IMP + L-Aspartate <=> GDP + Orthophosphate + N6-(1,2-Dicarboxyethyl)-AMP (R01135, EC 6.3.4.4). Catalysed by adenylosuccinate synthase: IM676_06735.
Step 2: N6-(1,2-Dicarboxyethyl)-AMP => AMP. N6-(1,2-Dicarboxyethyl)-AMP <=> Fumarate + AMP (R01083, EC 4.3.2.2). Catalysed by adenylosuccinate lyase: IM676_11390.
Step 3: AMP <=> ADP. ATP + AMP <=> 2 ADP (R00127, EC 2.7.4.3). Catalysed by adenylate kinase: IM676_06410, IM676_06935.
Step 4: ADP <=> ATP. ATP + NDP <=> ADP + Nucleoside triphosphate (R00331, EC 2.7.4.6). Catalysed by nucleoside-diphosphate kinase: ndk.

## Deoxyribonucleotide biosynthesis, ADP/GDP/CDP/UDP => dATP/dGTP/dCTP/dUTP (module M00053, partly present)
Step 1: ADP => dADP. Reaction R02017. No gene is listed for this step.
Step 2: dADP <=> dATP. ATP + dADP <=> ADP + dATP (R01137, EC 2.7.4.6). Catalysed by nucleoside-diphosphate kinase: ndk.
Step 3: New starting compound: GDP => dGDP. Reaction R02019. No gene is listed for this step.
Step 4: dGDP <=> dGTP. ATP + dGDP <=> ADP + dGTP (R01857, EC 2.7.4.6). Catalysed by nucleoside-diphosphate kinase: ndk.
Step 5: New starting compound: CDP => dCDP. Reaction R02024. No gene is listed for this step.
Step 6: dCDP <=> dCTP. ATP + dCDP <=> ADP + dCTP (R02326, EC 2.7.4.6). Catalysed by nucleoside-diphosphate kinase: ndk.
Step 7: New starting compound: UDP <=> dUDP. Reaction R02018. No gene is listed for this step.
Step 8: dUDP <=> dUTP. ATP + dUDP <=> ADP + dUTP (R02331, EC 2.7.4.6). Catalysed by nucleoside-diphosphate kinase: ndk.

## Pyrimidine deoxyribonucleotide biosynthesis, UDP => dTTP (module M00938, partly present)
Step 1: UDP <=> dUDP. Reaction R02018. No gene is listed for this step.
Step 2: dUDP <=> dUTP. Reaction R02331 (ndk), as in step 8 of module M00053.
Step 3: dUTP => dUMP. Reaction R02100. No gene is listed for this step.
Step 4: dUMP => dTMP. 5,10-Methylenetetrahydrofolate + dUMP + NADPH + H+ <=> Tetrahydrofolate + dTMP + NADP+ (R06613, EC 2.1.1.148). Catalysed by thymidylate synthase (FAD): thyX (IM676_15875).
Step 5: dTMP => dTDP. ATP + dTMP <=> ADP + dTDP (R02094, EC 2.7.4.9). Catalysed by dTMP kinase: IM676_14910.
Step 6: dTDP <=> dTTP. ATP + dTDP <=> ADP + dTTP (R02093, EC 2.7.4.6). Catalysed by nucleoside-diphosphate kinase: ndk.

## Adenine ribonucleotide degradation, AMP => Urate (module M00958, partly present)
Step 1: AMP => IMP. Reaction R00181. No gene is listed for this step.
Step 2: IMP => Inosine. IMP + H2O <=> Inosine + Orthophosphate (R01126, EC 3.1.3.5). Catalysed by 5'/3'-nucleotidase: surE (IM676_09735).
Step 3: From the substrate of step 1: AMP => Adenosine. AMP + H2O <=> Adenosine + Orthophosphate (R00183, EC 3.1.3.5). Catalysed by 5'/3'-nucleotidase: surE.
Step 4: Adenosine => Inosine. Adenosine + H2O <=> Inosine + Ammonia (R01560, EC 3.5.4.4). Catalysed by adenosine deaminase: IM676_06750, IM676_06770; purine-nucleoside/S-methyl-5'-thioadenosine phosphorylase / adenosine deaminase: pgeF (IM676_11675).
Step 5: Inosine <=> Hypoxanthine. Inosine + Orthophosphate <=> Hypoxanthine + alpha-D-Ribose 1-phosphate (R01863, EC 2.4.2.1). Catalysed by purine-nucleoside/S-methyl-5'-thioadenosine phosphorylase / adenosine deaminase: pgeF.
Step 6: Hypoxanthine => Xanthine. Reaction R01768 or R01769. No gene is listed for this step.
Step 7: Xanthine => Urate. Reaction R02103 or R02107. No gene is listed for this step.

## Guanine ribonucleotide degradation, GMP => Urate (module M00959, partly present)
Step 1: GMP => Guanosine. GMP + H2O <=> Guanosine + Orthophosphate (R01227, EC 3.1.3.5). Catalysed by 5'/3'-nucleotidase: surE.
Step 2: Guanosine <=> Guanine. Guanosine + Orthophosphate <=> Guanine + alpha-D-Ribose 1-phosphate (R02147, EC 2.4.2.1). Catalysed by purine-nucleoside/S-methyl-5'-thioadenosine phosphorylase / adenosine deaminase: pgeF.
Step 3: Guanine => Xanthine. Reaction R01676. No gene is listed for this step.
Step 4: Xanthine => Urate. Reaction R02103 or R02107. No gene is listed for this step.

## Further reactions
  Adenine <=> AMP. AMP + Diphosphate <=> Adenine + 5-Phospho-alpha-D-ribose 1-diphosphate (R00190, EC 2.4.2.7). Catalysed by adenine phosphoribosyltransferase: IM676_08875.
  Adenine => Hypoxanthine. Adenine + H2O <=> Hypoxanthine + Ammonia (R01244, EC 3.5.4.2). Catalysed by adenine deaminase: ade (IM676_01215).
  dGMP => Deoxyguanosine. dGMP + H2O <=> Deoxyguanosine + Orthophosphate (R01968, EC 3.1.3.5). Catalysed by 5'/3'-nucleotidase: surE.
  dGMP <=> dGDP. ATP + dGMP <=> ADP + dGDP (R02090, EC 2.7.4.8). Catalysed by guanylate kinase: gmk.
  Uracil => UMP. UMP + Diphosphate <=> Uracil + 5-Phospho-alpha-D-ribose 1-diphosphate (R00966, EC 2.4.2.9). Catalysed by uracil phosphoribosyltransferase: upp (IM676_07705); pyrimidine operon attenuation protein / uracil phosphoribosyltransferase: pyrR (IM676_15490).
  UMP => Uridine. UMP + H2O <=> Uridine + Orthophosphate (R00963, EC 3.1.3.5). Catalysed by 5'/3'-nucleotidase: surE.
  Uridine <=> Uracil. Uridine + Orthophosphate <=> Uracil + alpha-D-Ribose 1-phosphate (R01876, EC 2.4.2.3). Catalysed by uridine phosphorylase: IM676_04540.
  CMP => Cytidine. CMP + H2O <=> Cytidine + Orthophosphate (R00511, EC 3.1.3.5). Catalysed by 5'/3'-nucleotidase: surE.
  CMP <=> CDP. ATP + CMP <=> ADP + CDP (R00512, EC 2.7.4.25). Catalysed by pantoate ligase / CMP/dCMP kinase: IM676_14000.
  dUMP => dUDP. ATP + dUMP <=> ADP + dUDP (R02098, EC 2.7.4.9). Catalysed by dTMP kinase: IM676_14910.
  dUMP => Deoxyuridine. dUMP + H2O <=> Deoxyuridine + Orthophosphate (R02102, EC 3.1.3.5). Catalysed by 5'/3'-nucleotidase: surE.
  dCMP => Deoxycytidine. dCMP + H2O <=> Deoxycytidine + Orthophosphate (R01664, EC 3.1.3.5). Catalysed by 5'/3'-nucleotidase: surE.
  dCMP <=> dCDP. ATP + dCMP <=> ADP + dCDP (R01665, EC 2.7.4.25). Catalysed by pantoate ligase / CMP/dCMP kinase: IM676_14000.
  dCTP => dUTP. dCTP + H2O <=> dUTP + Ammonia (R02325, EC 3.5.4.13). Catalysed by dCTP deaminase: IM676_16875.
  dTMP => Thymidine. dTMP + H2O <=> Thymidine + Orthophosphate (R01569, EC 3.1.3.5). Catalysed by 5'/3'-nucleotidase: surE.
  dTTP => dTMP. dTTP + H2O <=> dTMP + Diphosphate (R11323, EC 3.6.1.-). Catalysed by nucleoside triphosphate pyrophosphatase: maf (IM676_15225).
  Adenosine <=> Adenine. Adenosine + Orthophosphate <=> Adenine + alpha-D-Ribose 1-phosphate (R01561, EC 2.4.2.1). Catalysed by purine-nucleoside/S-methyl-5'-thioadenosine phosphorylase / adenosine deaminase: pgeF.
  Xanthosine 5'-phosphate => Xanthosine. Xanthosine 5'-phosphate + H2O <=> Xanthosine + Orthophosphate (R02719, EC 3.1.3.5). Catalysed by 5'/3'-nucleotidase: surE.
  ATP => dATP. dATP + Thioredoxin disulfide + H2O <=> ATP + Thioredoxin (R02014, EC 1.17.4.2). Catalysed by ribonucleotide reductase, class II: nrdJ (IM676_16430).
  GTP => dGTP. dGTP + Thioredoxin disulfide + H2O <=> GTP + Thioredoxin (R02020, EC 1.17.4.2). Catalysed by ribonucleotide reductase, class II: nrdJ.
  UTP => UMP. UTP + H2O <=> UMP + Diphosphate (R00662, EC 3.6.1.-). Catalysed by nucleoside triphosphate pyrophosphatase: maf.
  UTP => dUTP. dUTP + Thioredoxin disulfide + H2O <=> UTP + Thioredoxin (R02023, EC 1.17.4.2). Catalysed by ribonucleotide reductase, class II: nrdJ.
  CTP => CMP. CTP + H2O <=> CMP + Diphosphate (R00515, EC 3.6.1.-). Catalysed by nucleoside triphosphate pyrophosphatase: maf.
  CTP => dCTP. dCTP + Thioredoxin disulfide + H2O <=> CTP + Thioredoxin (R02022, EC 1.17.4.2). Catalysed by ribonucleotide reductase, class II: nrdJ.
  XTP => Xanthosine 5'-phosphate. XTP + H2O <=> Xanthosine 5'-phosphate + Diphosphate (R02720, EC 3.6.1.66). Catalysed by XTP/dITP diphosphohydrolase: rdgB (IM676_10880).
  dIDP <=> dITP. ATP + dIDP <=> ADP + dITP (R03530, EC 2.7.4.6). Catalysed by nucleoside-diphosphate kinase: ndk.
  dITP => 2'-Deoxyinosine 5'-phosphate. dITP + H2O <=> 2'-Deoxyinosine 5'-phosphate + Diphosphate (R03531, EC 3.6.1.66). Catalysed by XTP/dITP diphosphohydrolase: rdgB.
  2'-Deoxyinosine 5'-phosphate => Deoxyinosine. 2'-Deoxyinosine 5'-phosphate + H2O <=> Deoxyinosine + Orthophosphate (R12958, EC 3.1.3.5). Catalysed by 5'/3'-nucleotidase: surE.
  IDP <=> ITP. ATP + IDP <=> ADP + ITP (R00722, EC 2.7.4.6). Catalysed by nucleoside-diphosphate kinase: ndk.
  dAMP <=> dADP. ATP + dAMP <=> ADP + dADP (R01547, EC 2.7.4.3). Catalysed by adenylate kinase: IM676_06410, IM676_06935.
  dAMP => Deoxyadenosine. dAMP + H2O <=> Deoxyadenosine + Orthophosphate (R02088, EC 3.1.3.5). Catalysed by 5'/3'-nucleotidase: surE.
  Deoxyadenosine => Deoxyinosine. Deoxyadenosine + H2O <=> Deoxyinosine + Ammonia (R02556, EC 3.5.4.4). Catalysed by adenosine deaminase: IM676_06750, IM676_06770.

## Modules complete in this genome
  Adenine ribonucleotide biosynthesis, IMP => ADP,ATP (M00049)
  Guanine ribonucleotide biosynthesis, IMP => GDP,GTP (M00050)
  Pyrimidine ribonucleotide biosynthesis, UMP => UDP/UTP,CDP/CTP (M00052)
